A KEGG organism pathway
Organism: Mycolicibacterium fallax (Prokaryotes > Bacteria > Actinomycetota > Mycolicibacterium) (part 8 of 8)
Genes are placed on KEGG's reference pathway by orthology. The organism may not use every step.

Further reactions
* L-Normetanephrine <=> 3-Methoxy-4-hydroxyphenylglycolaldehyde. L-Normetanephrine + H2O + Oxygen <=> 3-Methoxy-4-hydroxyphenylglycolaldehyde + Ammonia + Hydrogen peroxide (R04893, EC 1.4.3.4). Catalysed by monoamine oxidase: aofH, MFAL_26670, MFAL_33090.
* L-Glutamate 5-semialdehyde <=> L-Glutamate. L-Glutamate 5-semialdehyde + NAD+ + H2O <=> L-Glutamate + NADH + H+ (R00245, EC 1.2.1.88). Catalysed by 1-pyrroline-5-carboxylate dehydrogenase: pruA.
* 3'-Phosphoadenylyl sulfate <=> Adenylyl sulfate. 3'-Phosphoadenylyl sulfate + H2O <=> Adenylyl sulfate + Orthophosphate (R00508, EC 3.1.3.7). Catalysed by 3'(2'), 5'-bisphosphate nucleotidase: MFAL_12000, MFAL_39540; bifunctional oligoribonuclease and PAP phosphatase NrnA: MFAL_03420.
* UDP-L-arabinose <=> UDP-L-arabinofuranose (R09009, EC 5.4.99.9). Catalysed by UDP-galactopyranose mutase: glf.
* sn-Glycerol 3-phosphate <=> Glycerol. sn-Glycerol 3-phosphate + H2O <=> Glycerol + Orthophosphate (R00841, EC 3.1.3.21). Catalysed by glycerol-1-phosphatase: MFAL_10400.
* sn-Glycerol 3-phosphate <=> Glycerone phosphate. sn-Glycerol 3-phosphate + NAD+ <=> Glycerone phosphate + NADH + H+ (R00842, EC 1.1.1.94). Catalysed by glycerol-3-phosphate dehydrogenase (NAD(P)+): gpsA (MFAL_02210), gpsA2 (MFAL_21860).
* sn-Glycerol 3-phosphate <=> Glycerone phosphate. sn-Glycerol 3-phosphate + NADP+ <=> Glycerone phosphate + NADPH + H+ (R00844, EC 1.1.1.94). Catalysed by glycerol-3-phosphate dehydrogenase (NAD(P)+): gpsA, gpsA2.
* sn-Glycerol 3-phosphate <=> Glycerol. ATP + Glycerol <=> ADP + sn-Glycerol 3-phosphate (R00847, EC 2.7.1.30). Catalysed by glycerol kinase: glpK (MFAL_30050).
* sn-Glycerol 3-phosphate <=> Glycerone phosphate. sn-Glycerol 3-phosphate + FAD <=> Glycerone phosphate + FADH2 (R00848, EC 1.1.5.3). Catalysed by glycerol-3-phosphate dehydrogenase: glpD2 (MFAL_19540).
* Ethanolamine <=> Acetaldehyde. Ethanolamine <=> Acetaldehyde + Ammonia (R00749, EC 4.3.1.7). Catalysed by ethanolamine ammonia-lyase large subunit: eutB (MFAL_20470); ethanolamine ammonia-lyase small subunit: eutC (MFAL_20460).
* CDP-diacylglycerol <=> Phosphatidylglycerophosphate. CDP-diacylglycerol + sn-Glycerol 3-phosphate <=> CMP + Phosphatidylglycerophosphate (R01801, EC 2.7.8.5). Catalysed by CDP-diacylglycerol---glycerol-3-phosphate 3-phosphatidyltransferase: pgsA (MFAL_04040).
* CDP-diacylglycerol + Phosphatidylglycerol <=> Cardiolipin. Phosphatidylglycerol + CDP-diacylglycerol <=> Cardiolipin + CMP (R02030, EC 2.7.8.41). Catalysed by cardiolipin synthase (CMP-forming): MFAL_10890.
* D-Glucose 6-phosphate <=> D-Glucose. ATP + D-Glucose <=> ADP + D-Glucose 6-phosphate (R00299, EC 2.7.1.2). Catalysed by glucokinase: MFAL_21640.
* D-Glucose 6-phosphate <=> D-Fructose 6-phosphate (R00771, EC 5.3.1.9). Catalysed by glucose-6-phosphate isomerase: pgi.
* D-Glucose 6-phosphate <=> 1D-myo-Inositol 3-phosphate (R07324, EC 5.5.1.4). Catalysed by myo-inositol-1-phosphate synthase: MFAL_27060.
* Cys-Gly <=> Glycine + L-Cysteine. Cys-Gly + H2O <=> L-Cysteine + Glycine (R00899, EC 3.4.11.1, 3.4.11.2). Catalysed by leucyl aminopeptidase: pepA (MFAL_12900); aminopeptidase N: pepN (MFAL_15130).
* Glutathione <=> R-S-Glutathione. RX + Glutathione <=> Halide + R-S-Glutathione (R03522, EC 2.5.1.18). Catalysed by glutathione S-transferase: MFAL_31120.
* R-S-Cysteinylglycine <=> S-Substituted L-cysteine. R-S-Cysteinylglycine + H2O <=> S-Substituted L-cysteine + Glycine (R04951, EC 3.4.11.1, 3.4.11.2). Catalysed by leucyl aminopeptidase: pepA; aminopeptidase N: pepN.
* Glutathione disulfide <=> Glutathione. Hydrogen peroxide + 2 Glutathione <=> Glutathione disulfide + 2 H2O (R00274, EC 1.11.1.9). Catalysed by glutathione peroxidase: MFAL_26690.
* L-Fuculose 1-phosphate <=> Glycerone phosphate. L-Fuculose 1-phosphate <=> Glycerone phosphate + (S)-Lactaldehyde (R02262, EC 4.1.2.17). Catalysed by L-fuculose-phosphate aldolase: MFAL_22200.
* Nitroalkane <=> Nitrite. Ethylnitronate + Oxygen + Reduced FMN <=> Acetaldehyde + Nitrite + FMN + H2O (R00025, EC 1.13.12.16). Catalysed by nitronate monooxygenase: MFAL_19700, MFAL_35870.
* Peptide <=> L-Proline. Peptide + H2O <=> L-Proline + Peptide (R00135, EC 3.4.11.5). Catalysed by proline iminopeptidase: MFAL_39450.
* L-Asparagine <=> L-Aspartate. L-Asparagine + H2O <=> L-Aspartate + Ammonia (R00485, EC 3.5.1.1). Catalysed by L-asparaginase: ansA (MFAL_06800).
* L-Asparagine <=> L-Aspartate. ATP + L-Aspartate + L-Glutamine + H2O <=> AMP + Diphosphate + L-Asparagine + L-Glutamate (R00578, EC 6.3.5.4). Catalysed by asparagine synthase (glutamine-hydrolysing): asnB (MFAL_12770).
* ITP <=> IMP. ITP + H2O <=> IMP + Diphosphate (R00720, EC 3.6.1.66). Catalysed by XTP/dITP diphosphohydrolase: mazG.
* ITP <=> IDP. ATP + IDP <=> ADP + ITP (R00722, EC 2.7.4.6). Catalysed by nucleoside-diphosphate kinase: ndk.
* Ethanol <=> Acetaldehyde. Ethanol + NADP+ <=> Acetaldehyde + NADPH + H+ (R00746, EC 1.1.1.2). Catalysed by alcohol dehydrogenase (NADP+): adhC2 (MFAL_16040).
* Ethanol <=> Acetaldehyde. Ethanol + NAD+ <=> Acetaldehyde + NADH + H+ (R00754, EC 1.1.1.1). Catalysed by alcohol dehydrogenase: MFAL_30290; S-(hydroxymethyl)glutathione dehydrogenase / alcohol dehydrogenase: MFAL_34210; alcohol dehydrogenase, propanol-preferring: adhA, MFAL_20440.
* Dolichyl phosphate D-mannose <=> GDP-mannose + Dolichyl phosphate. GDP-mannose + Dolichyl phosphate <=> GDP + Dolichyl phosphate D-mannose (R01009, EC 2.4.1.83). Catalysed by dolichol-phosphate mannosyltransferase: ppm1 (MFAL_11280).
* D-Ribose <=> D-Ribose 5-phosphate. ATP + D-Ribose <=> ADP + D-Ribose 5-phosphate (R01051, EC 2.7.1.15). Catalysed by ribokinase: rbsK (MFAL_14810).
* Butanal <=> Butanoyl-CoA. Butanal + CoA + NAD+ <=> Butanoyl-CoA + NADH + H+ (R01172, EC 1.2.1.10). Catalysed by acetaldehyde dehydrogenase: mhpF.
* O-Acetyl-L-homoserine <=> L-Homocysteine. O-Acetyl-L-homoserine + Hydrogen sulfide <=> L-Homocysteine + Acetate (R01287, EC 2.5.1.49). Catalysed by O-acetylhomoserine (thiol)-lyase: metC.
* Cob(I)alamin <=> Cobamide coenzyme. ATP + Cob(I)alamin <=> Triphosphate + Cobamide coenzyme (R01492, EC 2.5.1.17). Catalysed by cob(I)alamin adenosyltransferase: MFAL_00350; cob(I)alamin adenosyltransferase: cobO.
* Pyridoxal <=> Pyridoxamine. Pyridoxamine + H2O + Oxygen <=> Pyridoxal + Ammonia + Hydrogen peroxide (R01710, EC 1.4.3.5). Catalysed by pyridoxamine 5'-phosphate oxidase: pdxH.
* Pyridoxal <=> Pyridoxine. Pyridoxine + Oxygen <=> Pyridoxal + Hydrogen peroxide (R01711, EC 1.4.3.5). Catalysed by pyridoxamine 5'-phosphate oxidase: pdxH.
* (R)-S-Lactoylglutathione <=> (R)-Lactate. (R)-S-Lactoylglutathione + H2O <=> Glutathione + (R)-Lactate (R01736, EC 3.1.2.6). Catalysed by hydroxyacylglutathione hydrolase: MFAL_05390.
* O-Acetyl-L-homoserine <=> L-Homoserine. Acetyl-CoA + L-Homoserine <=> CoA + O-Acetyl-L-homoserine (R01776, EC 2.3.1.31). Catalysed by homoserine O-acetyltransferase/O-succinyltransferase: metX.
* D-Glucosamine <=> D-Glucosaminide. D-Glucosamine + D-Glucosaminide <=> D-Glucosaminide + H2O (R01966, EC 3.2.1.165). Catalysed by exo-1,4-beta-D-glucosaminidase: MFAL_08710.
* O-Acetyl-L-homoserine <=> L-Homocysteine. O-Acetyl-L-homoserine + Thiosulfate + Thioredoxin + H+ <=> L-Homocysteine + Sulfite + Thioredoxin disulfide + Acetate (R02026). Catalysed by cystathionine gamma-synthase: MFAL_37660; O-acetylhomoserine (thiol)-lyase: metC.
* Imidazole-4-acetaldehyde <=> Imidazole-4-acetate. Imidazole-4-acetaldehyde + NAD+ + H2O <=> Imidazole-4-acetate + NADH + H+ (R04065, EC 1.2.1.3). Catalysed by aldehyde dehydrogenase (NAD+): MFAL_01100, MFAL_01200, MFAL_17290, MFAL_20500, MFAL_24680, MFAL_25510, MFAL_34280, MFAL_34820.
* N-Methylhistamine <=> Methylimidazole acetaldehyde. N-Methylhistamine + H2O + Oxygen <=> Methylimidazole acetaldehyde + Ammonia + Hydrogen peroxide (R04674, EC 1.4.3.4). Catalysed by monoamine oxidase: aofH, MFAL_26670, MFAL_33090.
* Nicotinamide-beta-riboside <=> Nicotinamide. Nicotinamide-beta-riboside + Orthophosphate <=> Nicotinamide + alpha-D-Ribose 1-phosphate (R02294, EC 2.4.2.1). Catalysed by purine-nucleoside phosphorylase: punA.
* Nicotinamide D-ribonucleotide <=> NAD+. NAD+ + H2O <=> AMP + Nicotinamide D-ribonucleotide (R00103, EC 3.6.1.22, 3.6.1.9). Catalysed by NAD+ diphosphatase: nudC; nucleoside triphosphate diphosphatase: mazG.
* Nicotinamide D-ribonucleotide <=> NAD+. ATP + Nicotinamide D-ribonucleotide <=> Diphosphate + NAD+ (R00137, EC 2.7.7.1, 2.7.7.18). Catalysed by nicotinate-nucleotide adenylyltransferase: nadD; HTH-type transcriptional regulator, transcriptional repressor of NAD biosynthesis genes: nadR.
* Nicotinamide-beta-riboside <=> Nicotinamide D-ribonucleotide. ATP + Nicotinamide-beta-riboside <=> ADP + Nicotinamide D-ribonucleotide (R02324, EC 2.7.1.22). Catalysed by HTH-type transcriptional regulator, transcriptional repressor of NAD biosynthesis genes: nadR.
* Deoxycytidine <=> Deoxyuridine. Deoxycytidine + H2O <=> Deoxyuridine + Ammonia (R02485, EC 3.5.4.5). Catalysed by cytidine deaminase: MFAL_19630.
* Deoxyuridine <=> Uracil. Deoxyuridine + Orthophosphate <=> Uracil + 2-Deoxy-D-ribose 1-phosphate (R02484, EC 2.4.2.4, 2.4.2.1). Catalysed by thymidine phosphorylase: deoA; purine-nucleoside phosphorylase: punA.
* beta-D-Fructose 6-phosphate <=> alpha-D-Glucose 6-phosphate. alpha-D-Glucose 6-phosphate <=> beta-D-Fructose 6-phosphate (R02740, EC 5.3.1.9). Catalysed by glucose-6-phosphate isomerase: pgi.
* 2-Deoxy-D-ribose 5-phosphate <=> D-Glyceraldehyde 3-phosphate. 2-Deoxy-D-ribose 5-phosphate <=> D-Glyceraldehyde 3-phosphate + Acetaldehyde (R01066, EC 4.1.2.4). Catalysed by deoxyribose-phosphate aldolase: deoC (MFAL_09810).
* 2-Deoxy-D-ribose 5-phosphate <=> Deoxyribose. 2-Deoxy-D-ribose 5-phosphate + ADP <=> Deoxyribose + ATP (R02750, EC 2.7.1.15). Catalysed by ribokinase: rbsK.
* 3-Oxoacyl-[acyl-carrier protein] <=> (3R)-3-Hydroxyacyl-[acyl-carrier protein]. (3R)-3-Hydroxyacyl-[acyl-carrier protein] + NADP+ <=> 3-Oxoacyl-[acyl-carrier protein] + NADPH + H+ (R02767, EC 1.1.1.100). Catalysed by 3-oxoacyl-[acyl-carrier protein] reductase: MFAL_24540, fabG4, fabG_4, MFAL_34940.
* UDP-N-acetylmuramoyl-L-alanine <=> UDP-N-acetylmuramoyl-L-alanyl-D-glutamate. ATP + UDP-N-acetylmuramoyl-L-alanine + D-Glutamate <=> ADP + Orthophosphate + UDP-N-acetylmuramoyl-L-alanyl-D-glutamate (R02783, EC 6.3.2.9). Catalysed by UDP-N-acetylmuramoylalanine--D-glutamate ligase: murD (MFAL_12290).
* UDP-N-acetylmuramoyl-L-alanyl-gamma-D-glutamyl-L-lysine <=> UDPMurNAc(oyl-L-Ala-D-gamma-Glu-L-Lys-D-Ala-D-Ala). ATP + UDP-N-acetylmuramoyl-L-alanyl-gamma-D-glutamyl-L-lysine + D-Alanyl-D-alanine <=> ADP + Orthophosphate + UDPMurNAc(oyl-L-Ala-D-gamma-Glu-L-Lys-D-Ala-D-Ala) (R04573, EC 6.3.2.10). Catalysed by UDP-N-acetylmuramoyl-tripeptide--D-alanyl-D-alanine ligase: murF.
* UDPMurNAc(oyl-L-Ala-D-gamma-Glu-L-Lys-D-Ala-D-Ala) <=> MurAc(oyl-L-Ala-D-gamma-Glu-L-Lys-D-Ala-D-Ala)-diphospho-undecaprenol. UDPMurNAc(oyl-L-Ala-D-gamma-Glu-L-Lys-D-Ala-D-Ala) + di-trans,poly-cis-Undecaprenyl phosphate <=> UMP + MurAc(oyl-L-Ala-D-gamma-Glu-L-Lys-D-Ala-D-Ala)-diphospho-undecaprenol (R05629, EC 2.7.8.13). Catalysed by phospho-N-acetylmuramoyl-pentapeptide-transferase: mraY.
* MurAc(oyl-L-Ala-D-gamma-Glu-L-Lys-D-Ala-D-Ala)-diphospho-undecaprenol <=> Undecaprenyl-diphospho-N-acetylmuramoyl-(N-acetylglucosamine)-L-alanyl-gamma-D-glutamyl-L-lysyl-D-alanyl-D-alanine. MurAc(oyl-L-Ala-D-gamma-Glu-L-Lys-D-Ala-D-Ala)-diphospho-undecaprenol + UDP-N-acetyl-alpha-D-glucosamine <=> Undecaprenyl-diphospho-N-acetylmuramoyl-(N-acetylglucosamine)-L-alanyl-gamma-D-glutamyl-L-lysyl-D-alanyl-D-alanine + UDP (R05662, EC 2.4.1.227). Catalysed by UDP-N-acetylglucosamine--N-acetylmuramyl-(pentapeptide) pyrophosphoryl-undecaprenol N-acetylglucosamine transferase: murG.
* Undecaprenyl-diphospho-N-acetylmuramoyl-(N-acetylglucosamine)-L-alanyl-gamma-D-glutamyl-L-lysyl-D-alanyl-D-alanine <=> Undecaprenyl-diphospho-N-acetylmuramoyl-(N-acetylglucosamine)-L-alanyl-D-isoglutaminyl-L-lysyl-D-alanyl-D-alanine. ATP + Undecaprenyl-diphospho-N-acetylmuramoyl-(N-acetylglucosamine)-L-alanyl-gamma-D-glutamyl-L-lysyl-D-alanyl-D-alanine + Ammonia <=> ADP + Orthophosphate + Undecaprenyl-diphospho-N-acetylmuramoyl-(N-acetylglucosamine)-L-alanyl-D-isoglutaminyl-L-lysyl-D-alanyl-D-alanine (R05030, EC 6.3.5.13). Catalysed by lipid II isoglutaminyl synthase (glutamine-hydrolysing): MFAL_29890; lipid II isoglutaminyl synthase (glutamine-hydrolysing): MFAL_29900.
* 5-Hydroxyindoleacetaldehyde <=> Serotonin. Serotonin + H2O + Oxygen <=> 5-Hydroxyindoleacetaldehyde + Ammonia + Hydrogen peroxide (R02908, EC 1.4.3.4). Catalysed by monoamine oxidase: aofH, MFAL_26670, MFAL_33090.
* Pantetheine <=> Pantetheine 4'-phosphate. ATP + Pantetheine <=> ADP + Pantetheine 4'-phosphate (R02971, EC 2.7.1.33). Catalysed by type I pantothenate kinase: coaA; type III pantothenate kinase: coaX.
* 3-Mercaptolactate <=> Mercaptopyruvate. 3-Mercaptolactate + NAD+ <=> Mercaptopyruvate + NADH + H+ (R03104, EC 1.1.1.27). Catalysed by L-lactate dehydrogenase: ldh.
* UDP-N-acetylmuramoyl-L-alanine <=> UDP-N-acetylmuramate. ATP + UDP-N-acetylmuramate + L-Alanine <=> ADP + Orthophosphate + UDP-N-acetylmuramoyl-L-alanine (R03193, EC 6.3.2.8). Catalysed by UDP-N-acetylmuramate--alanine ligase: murC (MFAL_12260).
* O-Acetyl-L-homoserine <=> L-Cystathionine. O-Acetyl-L-homoserine + L-Cysteine <=> L-Cystathionine + Acetate (R03217, EC 2.5.1.48). Catalysed by cystathionine gamma-synthase: MFAL_37660.
* 4-Trimethylammoniobutanal <=> 4-Trimethylammoniobutanoate. 4-Trimethylammoniobutanal + NAD+ + H2O <=> 4-Trimethylammoniobutanoate + NADH + H+ (R03283, EC 1.2.1.3). Catalysed by aldehyde dehydrogenase (NAD+): MFAL_01100, MFAL_01200, MFAL_17290, MFAL_20500, MFAL_24680, MFAL_25510, MFAL_34280, MFAL_34820.
* 3-(2,3-Dihydroxyphenyl)propanoate <=> 2-Hydroxy-6-oxonona-2,4-diene-1,9-dioate. 3-(2,3-Dihydroxyphenyl)propanoate + Oxygen <=> 2-Hydroxy-6-oxonona-2,4-diene-1,9-dioate (R04376, EC 1.13.11.16). Catalysed by 2,3-dihydroxyphenylpropionate 1,2-dioxygenase: mhpB.
* 2-Carboxy-2,5-dihydro-5-oxofuran-2-acetate <=> 2-Oxo-2,3-dihydrofuran-5-acetate. 2-Carboxy-2,5-dihydro-5-oxofuran-2-acetate <=> 2-Oxo-2,3-dihydrofuran-5-acetate + CO2 (R03470, EC 4.1.1.44). Catalysed by 4-carboxymuconolactone decarboxylase: MFAL_00840, pcaC_2 (MFAL_24390), MFAL_31950, pcaC_3 (MFAL_34310).
* Carbamate <=> Carbamoyl phosphate. ATP + Carbamate <=> ADP + Carbamoyl phosphate (R01395, EC 2.7.2.2, 6.3.5.5). Catalysed by carbamate kinase: arcC; carbamoyl-phosphate synthase large subunit: carB; carbamoyl-phosphate synthase small subunit: carA.
* D-Allose 6-phosphate <=> D-Allulose 6-phosphate (R09030, EC 5.3.1.6). Catalysed by ribose 5-phosphate isomerase B: rpiB.
* L-Selenocysteine <=> L-Alanine + Hydrogen selenide. L-Selenocysteine + Reduced acceptor <=> Hydrogen selenide + L-Alanine + Acceptor (R03599, EC 4.4.1.16). Catalysed by cysteine desulfurase / selenocysteine lyase: csd (MFAL_06400).
* Aminoacetone <=> Methylglyoxal. Aminoacetone + H2O + Oxygen <=> Methylglyoxal + Ammonia + Hydrogen peroxide (R02529, EC 1.4.3.4). Catalysed by monoamine oxidase: aofH, MFAL_26670, MFAL_33090.
* Glutaminyl-tRNA <=> L-Glutamyl-tRNA(Gln). Glutaminyl-tRNA + L-Glutamate + Orthophosphate + ADP <=> L-Glutamyl-tRNA(Gln) + L-Glutamine + ATP + H2O (R03905, EC 6.3.5.7). Catalysed by aspartyl-tRNA(Asn)/glutamyl-tRNA(Gln) amidotransferase subunit A: gatA (MFAL_15730); aspartyl-tRNA(Asn)/glutamyl-tRNA(Gln) amidotransferase subunit B: gatB (MFAL_15720); aspartyl-tRNA(Asn)/glutamyl-tRNA(Gln) amidotransferase subunit C: gatC (MFAL_15740).
* 3-Hydroxyisovaleryl-CoA <=> 3-Methylcrotonyl-CoA. 3-Hydroxyisovaleryl-CoA <=> 3-Methylcrotonyl-CoA + H2O (R04137, EC 4.2.1.17). Catalysed by enoyl-CoA hydratase: MFAL_06460, MFAL_15480, echA17, MFAL_37560; 3-hydroxyacyl-CoA dehydrogenase / enoyl-CoA hydratase / 3-hydroxybutyryl-CoA epimerase: MFAL_35840.
* (2S,3S)-3-Hydroxy-2-methylbutanoyl-CoA <=> 2-Methylacetoacetyl-CoA. (2S,3S)-3-Hydroxy-2-methylbutanoyl-CoA + NAD+ <=> 2-Methylacetoacetyl-CoA + NADH + H+ (R04203, EC 1.1.1.35). Catalysed by 3-hydroxyacyl-CoA dehydrogenase / enoyl-CoA hydratase / 3-hydroxybutyryl-CoA epimerase: MFAL_35840.
* (2S,3S)-3-Hydroxy-2-methylbutanoyl-CoA <=> 2-Methylbut-2-enoyl-CoA. (2S,3S)-3-Hydroxy-2-methylbutanoyl-CoA <=> 2-Methylbut-2-enoyl-CoA + H2O (R04204, EC 4.2.1.17). Catalysed by enoyl-CoA hydratase: MFAL_06460, MFAL_15480, echA17, MFAL_37560; 3-hydroxyacyl-CoA dehydrogenase / enoyl-CoA hydratase / 3-hydroxybutyryl-CoA epimerase: MFAL_35840.
* 2-Methylbut-2-enoyl-CoA <=> (S)-2-Methylbutanoyl-CoA. (S)-2-Methylbutanoyl-CoA + Acceptor <=> 2-Methylbut-2-enoyl-CoA + Reduced acceptor (R03172, EC 1.3.8.5, 1.3.8.7). Catalysed by acyl-CoA dehydrogenase: MFAL_00850, MFAL_00880, MFAL_01560, acd, MFAL_13990, MFAL_16910, MFAL_25460, MFAL_30420, fadE13; short-chain 2-methylacyl-CoA dehydrogenase: MFAL_15540.
* Cortolone <=> Tetrahydrocortisone. Cortolone + NAD+ <=> Tetrahydrocortisone + NADH + H+ (R04831, EC 1.1.1.53). Catalysed by 3alpha(or 20beta)-hydroxysteroid dehydrogenase: fabG3 (MFAL_09760), MFAL_26240.
* Cortol <=> Urocortisol. Cortol + NAD+ <=> Urocortisol + NADH + H+ (R04834, EC 1.1.1.53). Catalysed by 3alpha(or 20beta)-hydroxysteroid dehydrogenase: fabG3, MFAL_26240.
* Pregnanediol <=> Pregnanolone. Pregnanediol + NAD+ <=> Pregnanolone + NADH + H+ (R04847, EC 1.1.1.53). Catalysed by 3alpha(or 20beta)-hydroxysteroid dehydrogenase: fabG3, MFAL_26240.
* 3-(3-Hydroxyphenyl)propanoic acid <=> 3-(2,3-Dihydroxyphenyl)propanoate. 3-(3-Hydroxyphenyl)propanoic acid + Oxygen + NADH + H+ <=> 3-(2,3-Dihydroxyphenyl)propanoate + H2O + NAD+ (R06786, EC 1.14.13.127). Catalysed by 3-(3-hydroxy-phenyl)propionate hydroxylase: mhpA_1, mhpA_2.
* Phenylpropanoate <=> cis-3-(Carboxy-ethyl)-3,5-cyclo-hexadiene-1,2-diol. Phenylpropanoate + Oxygen + NADH + H+ <=> cis-3-(Carboxy-ethyl)-3,5-cyclo-hexadiene-1,2-diol + NAD+ (R06782, EC 1.14.12.19). Catalysed by 3-phenylpropionate/trans-cinnamate dioxygenase ferredoxin reductase component: MFAL_28840, MFAL_30730.
* 5-Hydroxyindoleacetaldehyde <=> 5-Hydroxyindoleacetate. 5-Hydroxyindoleacetaldehyde + NAD+ + H2O <=> 5-Hydroxyindoleacetate + H+ + NADH (R04903, EC 1.2.1.3). Catalysed by aldehyde dehydrogenase (NAD+): MFAL_01100, MFAL_01200, MFAL_17290, MFAL_20500, MFAL_24680, MFAL_25510, MFAL_34280, MFAL_34820.
* 5-Hydroxykynurenamine <=> 4,6-Dihydroxyquinoline. 5-Hydroxykynurenamine + H2O + Oxygen <=> 4,6-Dihydroxyquinoline + Ammonia + Hydrogen peroxide + H2O (R04908, EC 1.4.3.4). Catalysed by monoamine oxidase: aofH, MFAL_26670, MFAL_33090.
* Se-Methyl-L-selenocysteine <=> Methaneselenol. Se-Methyl-L-selenocysteine + H2O <=> Pyruvate + Ammonia + Methaneselenol (R09366, EC 4.4.1.1). Catalysed by cystathionine gamma-lyase: MFAL_02220.
* L-Selenocysteine <=> L-Selenocystathionine. O-Phosphorylhomoserine + L-Selenocysteine <=> L-Selenocystathionine + Orthophosphate (R04944, EC 2.5.1.48). Catalysed by cystathionine gamma-synthase: MFAL_37660.
* Selenohomocysteine <=> L-Selenomethionine. Selenohomocysteine + 5-Methyltetrahydropteroyltri-L-glutamate <=> L-Selenomethionine + Tetrahydropteroyltri-L-glutamate (R09365, EC 2.1.1.13, 2.1.1.14). Catalysed by 5-methyltetrahydrofolate--homocysteine methyltransferase: metH; 5-methyltetrahydropteroyltriglutamate--homocysteine methyltransferase: metE.
* L-Selenomethionine <=> Methaneselenol. L-Selenomethionine + H2O <=> Methaneselenol + Ammonia + 2-Oxobutanoate (R04770, EC 4.4.1.1). Catalysed by cystathionine gamma-lyase: MFAL_02220.
* L-Selenomethionine <=> Selenomethionyl-tRNA(Met). ATP + L-Selenomethionine + tRNA(Met) <=> AMP + Diphosphate + Selenomethionyl-tRNA(Met) (R04773, EC 6.1.1.10). Catalysed by methionyl-tRNA synthetase: metG (MFAL_37100).
* L-Selenocysteine <=> L-Selenocystathionine. O-Succinyl-L-homoserine + L-Selenocysteine <=> L-Selenocystathionine + Succinate (R04946, EC 2.5.1.48). Catalysed by cystathionine gamma-synthase: MFAL_37660.
* trans-3-Chloroacrylic acid <=> trans-3-Chloroallyl aldehyde. trans-3-Chloroallyl aldehyde + H2O <=> trans-3-Chloroacrylic acid + 2 H+ (R05237, EC 1.2.1.3). Catalysed by aldehyde dehydrogenase (NAD+): MFAL_01100, MFAL_01200, MFAL_17290, MFAL_20500, MFAL_24680, MFAL_25510, MFAL_34280, MFAL_34820.
* trans-3-Chloroallyl aldehyde <=> trans-3-Chloro-2-propene-1-ol. trans-3-Chloro-2-propene-1-ol + NAD+ <=> trans-3-Chloroallyl aldehyde + NADH + H+ (R05233, EC 1.1.1.1). Catalysed by alcohol dehydrogenase: MFAL_30290; S-(hydroxymethyl)glutathione dehydrogenase / alcohol dehydrogenase: MFAL_34210; alcohol dehydrogenase, propanol-preferring: adhA, MFAL_20440.
* cis-3-Chloroacrylic acid <=> cis-3-Chloroallyl aldehyde. cis-3-Chloroallyl aldehyde + H2O <=> cis-3-Chloroacrylic acid + 2 H+ (R05238, EC 1.2.1.3). Catalysed by aldehyde dehydrogenase (NAD+): MFAL_01100, MFAL_01200, MFAL_17290, MFAL_20500, MFAL_24680, MFAL_25510, MFAL_34280, MFAL_34820.
* cis-3-Chloroallyl aldehyde <=> cis-3-Chloro-2-propene-1-ol. cis-3-Chloro-2-propene-1-ol + NAD+ <=> cis-3-Chloroallyl aldehyde + NADH + H+ (R05234, EC 1.1.1.1). Catalysed by alcohol dehydrogenase: MFAL_30290; S-(hydroxymethyl)glutathione dehydrogenase / alcohol dehydrogenase: MFAL_34210; alcohol dehydrogenase, propanol-preferring: adhA, MFAL_20440.
* Chloroacetic acid <=> Chloroacetaldehyde. Chloroacetaldehyde + NAD+ + H2O <=> Chloroacetic acid + NADH + H+ (R05286, EC 1.2.1.3). Catalysed by aldehyde dehydrogenase (NAD+): MFAL_01100, MFAL_01200, MFAL_17290, MFAL_20500, MFAL_24680, MFAL_25510, MFAL_34280, MFAL_34820.
* Adipyl-CoA <=> 5-Carboxy-2-pentenoyl-CoA. Adipyl-CoA + FAD <=> 5-Carboxy-2-pentenoyl-CoA + FADH2 (R06943, EC 1.3.99.-). Catalysed by acyl-CoA dehydrogenase: MFAL_34570.
* cis-2-Chloro-4-carboxymethylenebut-2-en-1,4-olide <=> 2-Chloromaleylacetate. cis-2-Chloro-4-carboxymethylenebut-2-en-1,4-olide + H2O <=> 2-Chloromaleylacetate (R05511, EC 3.1.1.45). Catalysed by carboxymethylenebutenolidase: MFAL_03820.
* Cobalt-precorrin 3 <=> Cobalt-precorrin 4. Cobalt-precorrin 3 + S-Adenosyl-L-methionine <=> Cobalt-precorrin 4 + S-Adenosyl-L-homocysteine (R05809, EC 2.1.1.131). Catalysed by precorrin-2 C20-methyltransferase / precorrin-3B C17-methyltransferase: MFAL_11510.
* 4'-Hydroxyacetophenone <=> 4-Hydroxyphenyl acetate. 4'-Hydroxyacetophenone + NADPH + H+ + Oxygen <=> 4-Hydroxyphenyl acetate + NADP+ + H2O (R06892, EC 1.14.13.84). Catalysed by 4-hydroxyacetophenone monooxygenase: MFAL_09770, MFAL_26200.
* 4-Fluoromuconolactone <=> 2-Maleylacetate. 4-Fluoromuconolactone + H2O <=> 2-Maleylacetate + Hydrofluoric acid (R08121, EC 3.1.1.45). Catalysed by carboxymethylenebutenolidase: MFAL_03820.
* (S)-2-Aminobutanoate <=> 2-Oxobutanoate. (S)-2-Aminobutanoate + 2-Oxoglutarate <=> 2-Oxobutanoate + L-Glutamate (R10991, EC 2.6.1.42). Catalysed by branched-chain amino acid aminotransferase: ilvE.
* (S)-2-Aminobutanoate <=> gamma-L-Glutamyl-L-2-aminobutyrate. ATP + L-Glutamate + (S)-2-Aminobutanoate <=> ADP + Orthophosphate + gamma-L-Glutamyl-L-2-aminobutyrate (R10993, EC 6.3.2.2). Catalysed by glutamate---cysteine ligase: egtA.
* Triacylated phosphatidyl-myo-inositol tetramannoside <=> Triacylated phosphatidyl-myo-inositol pentamannoside. beta-D-Mannosylphosphodecaprenol + Triacylated phosphatidyl-myo-inositol tetramannoside <=> Decaprenol phosphate + Triacylated phosphatidyl-myo-inositol pentamannoside (R11997, EC 2.4.1.-). Catalysed by alpha-1,2-mannosyltransferase: pimE (MFAL_38350).
* Bilirubin <=> Biliverdin. Bilirubin + Oxidised coenzyme F420-(gamma-Glu)n <=> Biliverdin + Reduced coenzyme F420-(gamma-Glu)n (R12481, EC 1.3.98.-). Catalysed by F420H(2)-dependent biliverdin reductase: MFAL_11590.

Other genes on the map
* MFAL_05440: hypothetical protein [K01822; EC 5.3.3.1]
* MFAL_37730: steroid Delta-isomerase [K01822; EC 5.3.3.1]
* atpB (MFAL_00260): ATP synthase subunit a [K02108]
* atpF (MFAL_00280): ATP synthase subunit b [K02109]
* atpFH (MFAL_00290): ATP synthase subunit b-delta [K02109, K02113]
* MFAL_00270: hypothetical protein [K02110]
* atpA (MFAL_00300): ATP synthase subunit alpha [K02111; EC 7.1.2.2, 7.2.2.1]
* atpD (MFAL_00320): ATP synthase subunit beta [K02112; EC 7.1.2.2, 7.2.2.1]
* atpC (MFAL_00330): ATP synthase epsilon chain [K02114]
* atpG (MFAL_00310): ATP synthase gamma chain [K02115]
* ctaD (MFAL_16010): putative cytochrome c oxidase subunit 1 [K02274; EC 7.1.1.9]
* ctaC (MFAL_12760): cytochrome c oxidase subunit 2 [K02275; EC 7.1.1.9]
* MFAL_12680: cytochrome b [K02276; EC 7.1.1.9]
* MFAL_00690: hypothetical protein [K02639]
* MFAL_17230: hypothetical protein [K02639]
* pbpB (MFAL_12330): penicillin-binding protein PbpB [K03587; EC 3.4.16.4]
* ndh (MFAL_08410): NADH dehydrogenase [K03885; EC 1.6.5.9]
* MFAL_37080: dehydrogenase [K03885; EC 1.6.5.9]
* MFAL_12700: ubiquinol-cytochrome c reductase iron-sulfur subunit [K03890; EC 7.1.1.8]
* qcrB (MFAL_12710): cytochrome bc1 complex cytochrome b subunit [K03891; EC 7.1.1.8]
* pbpA (MFAL_27510): penicillin-binding protein [K05364]
* MFAL_02570: D-alanyl-D-alanine carboxypeptidase [K07258; EC 3.4.16.4]
* MFAL_02580: D-alanyl-D-alanine carboxypeptidase [K07258; EC 3.4.16.4]
* MFAL_19690: D-alanyl-D-alanine carboxypeptidase [K07258; EC 3.4.16.4]
* dacB (MFAL_32090): D-alanyl-D-alanine carboxypeptidase [K07259; EC 3.4.16.4, 3.4.21.-]
* MFAL_18760: D-alanyl-D-alanine carboxypeptidase [K07260; EC 3.4.17.14]
* aftA (MFAL_28320): arabinofuranosyltransferase AftA [K13686; EC 2.4.2.46]
* MFAL_28240: membrane protein [K13687; EC 2.4.2.-]
* MFAL_18920: stearoyl-CoA 9-desaturase [K22769; EC 1.14.19.-]
* MFAL_19500: fatty acid desaturase [K22769; EC 1.14.19.-]
* MFAL_18930: stearoyl-CoA 9-desaturase [K22770]
* MFAL_19510: oxidoreductase [K22770]
* MFAL_12750: cytochrome c oxidase polypeptide 4 [K27109; EC 7.1.1.9]
* MFAL_19230: LytR family transcriptional regulator [K27775]

Name of this pathway: Metabolic pathways - Mycolicibacterium fallax
KEGG pathway mfx01100

Modules complete in this genome
* Valine/isoleucine biosynthesis, pyruvate => valine / 2-oxobutanoate => isoleucine (M00019)
* Serine biosynthesis, glycerate-3P => serine (M00020)
* Cysteine biosynthesis, serine => cysteine (M00021)
* Shikimate pathway, phosphoenolpyruvate + erythrose-4P => chorismate (M00022)
* GABA (gamma-Aminobutyrate) shunt (M00027)
* Histidine biosynthesis, PRPP => histidine (M00026)
* Ornithine biosynthesis, glutamate => ornithine (M00028)
* De novo purine biosynthesis, PRPP + glutamine => IMP (M00048)
* Adenine ribonucleotide biosynthesis, IMP => ADP,ATP (M00049)
* Guanine ribonucleotide biosynthesis, IMP => GDP,GTP (M00050)
* Pyrimidine ribonucleotide biosynthesis, UMP => UDP/UTP,CDP/CTP (M00052)
* Deoxyribonucleotide biosynthesis, ADP/GDP/CDP/UDP => dATP/dGTP/dCTP/dUTP (M00053)
* beta-Oxidation, acyl-CoA synthesis (M00086)
* Cysteine biosynthesis, homocysteine + serine => cysteine (M00338)
* NADH:quinone oxidoreductase, prokaryotes (M00144)
* Succinate dehydrogenase, prokaryotes (M00149)
* Citrate cycle, first carbon oxidation, oxaloacetate => 2-oxoglutarate (M00010)
* Citrate cycle, second carbon oxidation, 2-oxoglutarate => oxaloacetate (M00011)
* Glyoxylate cycle (M00012)
* Glycolysis, core module involving three-carbon compounds (M00002)
* Gluconeogenesis, oxaloacetate => fructose-6P (M00003)
* Pentose phosphate pathway (Pentose phosphate cycle) (M00004)
* PRPP biosynthesis, ribose-5P => PRPP (M00005)
* Pentose phosphate pathway, oxidative phase, glucose-6P => ribulose-5P (M00006)
* Glycolysis (Embden-Meyerhof pathway), glucose => pyruvate (M00001)
* NAD biosynthesis, aspartate => quinolinate => NAD (M00115)
* Pentose phosphate pathway, non-oxidative phase, fructose-6P => ribose-5P (M00007)
* Citrate cycle (TCA cycle, Krebs cycle) (M00009)
* Proline biosynthesis, glutamate => proline (M00015)
* Lysine biosynthesis, succinyl-DAP pathway, aspartate => lysine (M00016)
* Threonine biosynthesis, aspartate => homoserine => threonine (M00018)
* Coenzyme A biosynthesis, pantothenate => CoA (M00120)
* Cobalamin biosynthesis, cobyrinate a,c-diamide => cobalamin (M00122)
* Biotin biosynthesis, pimeloyl-ACP/CoA => biotin (M00123)
* Propanoyl-CoA metabolism, propanoyl-CoA => succinyl-CoA (M00741)
* Assimilatory sulfate reduction, sulfate => H2S (M00176)
* Trans-cinnamate degradation, trans-cinnamate => acetyl-CoA (M00545)
* Cytochrome bc1 complex respiratory unit (M00151)
* Cytochrome c oxidase, prokaryotes (M00155)
* UDP-Glc biosynthesis, Glc => UDP-Glc (M00549)
* Glycine cleavage system (M00621)
* Dissimilatory nitrate reduction, nitrate => ammonia (M00530)
* Isoleucine biosynthesis, threonine => 2-oxobutanoate => isoleucine (M00570)
* F-type ATPase, prokaryotes and chloroplasts (M00157)
* Phosphate acetyltransferase-acetate kinase pathway, acetyl-CoA => acetate (M00579)
* Leucine biosynthesis, 2-oxoisovalerate => 2-oxoisocaproate (M00432)
* Fatty acid biosynthesis, initiation (M00082)
* Fatty acid biosynthesis, elongation (M00083)
* CAM (Crassulacean acid metabolism), dark (M00168)
* Pyruvate oxidation, pyruvate => acetyl-CoA (M00307)
* beta-Oxidation (M00087)
* Phosphatidylethanolamine (PE) biosynthesis, PA => PS => PE (M00093)
* Arginine biosynthesis, ornithine => arginine (M00844)
* Siroheme biosynthesis, glutamyl-tRNA => siroheme (M00846)
* dTDP-L-Rha biosynthesis, Glc-1P => dTDP-L-Rha (M00793)
* Glycogen biosynthesis, glucose-1P => glycogen/starch (M00854)
* Lipoic acid biosynthesis, plants and bacteria, octanoyl-ACP => dihydrolipoyl-E2/H (M00881)
* Pyrimidine deoxyribonucleotide biosynthesis, UDP => dTTP (M00938)
* Proline degradation, proline => glutamate (M00970)
* Proline metabolism (M00972)
* Heme biosynthesis, bacteria, glutamyl-tRNA => coproporphyrin III => heme (M00926)
* UDP-GlcNAc biosynthesis, prokaryotes, Fru-6P => UDP-GlcNAc (M00909)
* Pyridoxal phosphate biosynthesis, R5P + glyceraldehyde-3P + glutamine => pyridoxal-P (M00916)
* UDP-MurNAc biosynthesis, Fru-6P => UDP-MurNAc (M00995)
* Ergothioneine biosynthesis, bacteria, histidine => ergothioneine (M01062)
* Ornithine-ammonia cycle (M00978)
* Galactofuranan biosynthesis, decaprenyl phosphate + UDP-GlcNAc (+ dTDP-Rha/UDP-Galf) => GL-5 (M00888)
* Mycolic acid biosynthesis, meromycolic acid + alpha-carboxyacyl-CoA + trehalose => TMM => TDM/mAGP/GMM (M00887)
* UDP-Galf biosynthesis, UDP-Glc => UDP-Galf (M01004)
* Meromycolic acid biosynthesis, initiation and elongation FAS II (KasA) (M00885)
* Methylcitrate cycle (M00982)
* GDP-Man biosynthesis, Fru-6P => GDP-Man (M01000)
* Meromycolic acid biosynthesis, initiation and elongation FAS II (KasA and KasB) (M00886)

Related pathways
* Glycolysis / Gluconeogenesis; Citrate cycle (TCA cycle); Pentose phosphate pathway; Pentose and glucuronate interconversions; Fructose and mannose metabolism; Galactose metabolism; Ascorbate and aldarate metabolism; Fatty acid biosynthesis; Fatty acid elongation; Fatty acid degradation; Steroid biosynthesis; Secondary bile acid biosynthesis; Ubiquinone and other terpenoid-quinone biosynthesis; Oxidative phosphorylation; Arginine biosynthesis; Purine metabolism; Pyrimidine metabolism; Alanine, aspartate and glutamate metabolism; Glycine, serine and threonine metabolism; Monobactam biosynthesis; Cysteine and methionine metabolism; Valine, leucine and isoleucine degradation; Valine, leucine and isoleucine biosynthesis; Lysine biosynthesis; Lysine degradation; Arginine and proline metabolism; Carbapenem biosynthesis; Histidine metabolism; Tyrosine metabolism; Phenylalanine metabolism; Chlorocyclohexane and chlorobenzene degradation; Benzoate degradation; Fluorobenzoate degradation; Tryptophan metabolism; Phenylalanine, tyrosine and tryptophan biosynthesis; Novobiocin biosynthesis; beta-Alanine metabolism; Taurine and hypotaurine metabolism; Selenocompound metabolism; Cyanoamino acid metabolism; D-Amino acid metabolism; Glutathione metabolism; Starch and sucrose metabolism; Other glycan degradation; Other types of O-glycan biosynthesis; Mannose type O-glycan biosynthesis; Amino sugar and nucleotide sugar metabolism; Streptomycin biosynthesis; Polyketide sugar unit biosynthesis; Acarbose and validamycin biosynthesis; O-Antigen nucleotide sugar biosynthesis; O-Antigen repeat unit biosynthesis; Exopolysaccharide biosynthesis; Peptidoglycan biosynthesis; Teichoic acid biosynthesis; Glycerolipid metabolism; Inositol phosphate metabolism; Glycerophospholipid metabolism; alpha-Linolenic acid metabolism; Pyruvate metabolism; Dioxin degradation; Xylene degradation; Toluene degradation; Chloroalkane and chloroalkene degradation; Naphthalene degradation; Aminobenzoate degradation; Glyoxylate and dicarboxylate metabolism; Propanoate metabolism; Styrene degradation; Butanoate metabolism; C5-Branched dibasic acid metabolism; One carbon pool by folate; Methane metabolism; Carbon fixation by Calvin cycle; Other carbon fixation pathways; Thiamine metabolism; Riboflavin metabolism; Vitamin B6 metabolism; Nicotinate and nicotinamide metabolism; Pantothenate and CoA biosynthesis; Biotin metabolism; Lipoic acid metabolism; Folate biosynthesis; Porphyrin metabolism; Terpenoid backbone biosynthesis; Limonene degradation; Pinene, camphor and geraniol degradation; Nitrogen metabolism; Sulfur metabolism; Caprolactam degradation; Steroid degradation; Biosynthesis of unsaturated fatty acids; Biosynthesis of siderophore group nonribosomal peptides
